Path2Models BMID000000142201: Citrate cycle (TCA cycle)
Organism: Thioflavicoccus mobilis 8321
26 reactions and 32 genes.
The model assigns no subsystems; reactions are grouped by the KEGG pathway of their KEGG reaction, so a group may be only a fragment of its pathway. Arrows are two-way because the pipeline did not curate directions.

1. oxalosuccinate carboxy-lyase (2-oxoglutarate-forming), EC 1.1.1.41, 1.1.1.42, 4.1.1.-
   H(+) + oxalatosuccinate(3-) ⇌ CO(2) + 2-oxoglutarate  (intracellular)
   Genes: Thimo_0244

2. 2-oxoglutarate:ferredoxin oxidoreductase (decarboxylating), EC 1.2.7.3
   2 H(+) + CO(2) + 2 reduced ferredoxin + succinyl-CoA(5-) ⇌ CoA + 2 oxidized ferredoxin + 2-oxoglutarate  (intracellular)
   Genes: Thimo_0249 or Thimo_0250 or Thimo_0251 or Thimo_0252 or Thimo_0680 or Thimo_0681 or Thimo_1085

3. R00621, EC 1.2.4.2
   2 H(+) + 2-oxoglutarate + Thiamine diphosphate ⇌ CO(2) + 3-Carboxy-1-hydroxypropyl-ThPP  (intracellular)
   Genes: Thimo_0680 or Thimo_0249 or Thimo_0250 or Thimo_0251 or Thimo_0252 or Thimo_0681 or Thimo_1085

4. R03316, EC 1.2.4.2
   [Dihydrolipoyllysine-residue succinyltransferase] S-succinyldihydrolipoyllysine + Thiamine diphosphate ⇌ 3-Carboxy-1-hydroxypropyl-ThPP + Enzyme N6-(lipoyl)lysine  (intracellular)
   Genes: Thimo_0680 or Thimo_0249 or Thimo_0250 or Thimo_0251 or Thimo_0252 or Thimo_0681 or Thimo_1085

5. R03270, EC 1.2.4.1
   H(+) + [Dihydrolipoyllysine-residue acetyltransferase] S-acetyldihydrolipoyllysine + Thiamine diphosphate ⇌ 2-Hydroxyethyl-ThPP + Enzyme N6-(lipoyl)lysine  (intracellular)
   Genes: Thimo_1087 or Thimo_1699 or Thimo_1700 or Thimo_1085 or Thimo_1086

6. pyruvate:thiamin diphosphate acetaldehydetransferase (decarboxylating), EC 1.2.4.1, 2.2.1.6, 4.1.1.1
   H(+) + H(+) + pyruvate + Thiamine diphosphate ⇌ CO(2) + 2-Hydroxyethyl-ThPP  (intracellular)
   Genes: Thimo_1087 or Thimo_1699 or Thimo_1700 or Thimo_0382 or Thimo_0383 or Thimo_1085 or Thimo_1086

7. ATP:oxaloacetate carboxy-lyase (transphosphorylating;phosphoenolpyruvate-forming), EC 4.1.1.49
   CO(2) + ADP + phosphoenolpyruvate ⇌ ATP + oxaloacetate  (intracellular)
   Genes: Thimo_2282 or Thimo_1264

8. acetyl-CoA:oxaloacetate C-acetyltransferase (thioester-hydrolysing), EC 2.3.3.1, 2.3.3.3, 4.1.3.7
   H2O + acetyl-CoA(4-) + oxaloacetate ⇌ H(+) + CoA + citrate  (intracellular)
   Genes: Thimo_0081 or Thimo_0240

9. citrate hydro-lyase (cis-aconitate-forming), EC 4.2.1.3, 4.2.1.4
   H2O + cis-aconitate(3-) ⇌ citrate  (intracellular)
   Genes: Thimo_0243 or Thimo_1469

10. acetyl-CoA:oxaloacetate C-acetyltransferase [(pro-S)-carboxymethyl-forming, ADP-phosphorylating], EC 2.3.3.8, 4.1.3.6
   CoA + citrate + ATP ⇌ acetyl-CoA(4-) + oxaloacetate + ADP + phosphate  (intracellular)
   Genes: Thimo_0081 or Thimo_0240

11. acetyl-CoA:enzyme N6-(dihydrolipoyl)lysine S-acetyltransferase, EC 2.3.1.12
   dihydrolipoylprotein + acetyl-CoA(4-) ⇌ CoA + [Dihydrolipoyllysine-residue acetyltransferase] S-acetyldihydrolipoyllysine  (intracellular)
   Genes: Thimo_1086 or Thimo_1085 or Thimo_1087 or Thimo_1699 or Thimo_1700

12. pyruvate:ferredoxin 2-oxidoreductase (CoA-acetylating), EC 1.2.7.-, 1.2.7.1
   H(+) + CO(2) + reduced ferredoxin + acetyl-CoA(4-) ⇌ CoA + oxidized ferredoxin + pyruvate  (intracellular)
   Genes: Thimo_1085 or Thimo_1086 or Thimo_1087 or Thimo_1699 or Thimo_1700 or Thimo_1404

13. Pyruvate:carbon-dioxide ligase (ADP-forming), EC 6.4.1.1
   pyruvate + ATP + bicarbonate ⇌ H(+) + oxaloacetate + ADP + phosphate  (intracellular)
   Genes: Thimo_1968

14. (S)-malate:NAD+ oxidoreductase, EC 1.1.1.299, 1.1.1.37, 1.1.1.38
   H(+) + NADH(2-) + oxaloacetate ⇌ NAD(+) + (S)-malate  (intracellular)
   Genes: Thimo_0239

15. (S)-malate hydro-lyase (fumarate-forming), EC 4.2.1.2
   H2O + fumarate(2-) ⇌ (S)-malate  (intracellular)
   Genes: Thimo_1235 or Thimo_2830

16. enzyme N6-(dihydrolipoyl)lysine:NAD+ oxidoreductase, EC 1.8.1.4
   H(+) + NADH(2-) + Enzyme N6-(lipoyl)lysine ⇌ dihydrolipoylprotein + NAD(+)  (intracellular)
   Genes: Thimo_1085 or Thimo_0249 or Thimo_0250 or Thimo_0251 or Thimo_0252 or Thimo_0680 or Thimo_0681 or Thimo_1086 or Thimo_1087 or Thimo_1699 or Thimo_1700

17. succinyl-CoA:enzyme N6-(dihydrolipoyl)lysine S-succinyltransferase, EC 2.3.1.61
   dihydrolipoylprotein + succinyl-CoA(5-) ⇌ CoA + [Dihydrolipoyllysine-residue succinyltransferase] S-succinyldihydrolipoyllysine  (intracellular)
   Genes: Thimo_0681 or Thimo_0249 or Thimo_0250 or Thimo_0251 or Thimo_0252 or Thimo_0680 or Thimo_1085

18. Isocitrate:NAD+ oxidoreductase (decarboxylating), EC 1.1.1.286, 1.1.1.41
   NAD(+) + isocitrate(3-) ⇌ NADH(2-) + CO(2) + 2-oxoglutarate  (intracellular)
   Genes: Thimo_0244

19. GTP:oxaloacetate carboxy-lyase (adding GTP;phosphoenolpyruvate-forming), EC 4.1.1.32
   H(+) + oxaloacetate + GTP ⇌ CO(2) + GDP(2-) + phosphoenolpyruvate  (intracellular)
   Genes: Thimo_1264 or Thimo_2282

20. ITP:oxaloacetate carboxy-lyase (adding ITP; phosphoenolpyruvate-forming), EC 4.1.1.32, 4.1.1.49
   H(+) + CO(2) + phosphoenolpyruvate + IDP ⇌ ITP(3-) + oxaloacetate  (intracellular)
   Genes: Thimo_1264 or Thimo_2282

21. Succinate:CoA ligase (IDP-forming), EC 6.2.1.4
   H(+) + phosphate + IDP + succinyl-CoA(5-) ⇌ CoA + succinate(2-) + ITP(3-)  (intracellular)
   Genes: Thimo_0241 or Thimo_0242

22. Succinate:CoA ligase (ADP-forming), EC 6.2.1.4, 6.2.1.5
   ADP + phosphate + succinyl-CoA(5-) ⇌ CoA + succinate(2-) + ATP  (intracellular)
   Genes: Thimo_0241 or Thimo_0242

23. Succinate:CoA ligase (GDP-forming), EC 6.2.1.4
   H(+) + CoA + succinate(2-) + GTP ⇌ GDP(2-) + phosphate + succinyl-CoA(5-)  (intracellular)
   Genes: Thimo_0241 or Thimo_0242

24. Succinate:ubiquinone oxidoreductase, EC 1.3.5.1
   succinate(2-) + Ubiquinone ⇌ Ubiquinol + fumarate(2-)  (intracellular)
   Genes: Thimo_0246 or Thimo_0464 or Thimo_0465 or Thimo_0466 or Thimo_0467

25. Isocitrate:NADP+ oxidoreductase, EC 1.1.1.42
   H(+) + oxalatosuccinate(3-) + NADPH ⇌ NADP(+) + isocitrate(3-)  (intracellular)
   Genes: Thimo_0244

26. isocitrate hydro-lyase (cis-aconitate-forming), EC 4.2.1.3
   H2O + cis-aconitate(3-) ⇌ isocitrate(3-)  (intracellular)
   Genes: Thimo_0243 or Thimo_1469

Genes: Thimo_1087, Thimo_1699, Thimo_1700, Thimo_0382, Thimo_0383, Thimo_1085, Thimo_1086, Thimo_0249, Thimo_0250, Thimo_0251, Thimo_0252, Thimo_0680, Thimo_0681, Thimo_2282, Thimo_1264, Thimo_0241, Thimo_0242, Thimo_0244, Thimo_1235, Thimo_2830, Thimo_0243, Thimo_1469, Thimo_0081, Thimo_0240, Thimo_0239, Thimo_1968, Thimo_1404, Thimo_0246, Thimo_0464, Thimo_0465, Thimo_0466, Thimo_0467